Pyrimidine catabolism in Bacillus cereus MSX A1
Subsystem of AGORA2 Bacillus cereus MSX A1, a genome-scale metabolic model of Bacillus cereus MSX A1, version 2.01. It holds 21 reactions and 25 genes.

1. ATP:2-deoxy-5-hydroxymethylcytidine-5-diphosphate phosphotransferase (2DOHMC5DPT)
   2-Deoxy-5-hydroxymethylcytidine-5-diphosphate + ATP <=> 2-Deoxy-5-hydroxymethylcytidine-5-triphosphate + ADP  (cytosol)
   Genes: WP_000415883.1

2. Cytosine Deaminase (CSND), EC 3.5.4.1
   cytosine + H2O + H+ => Ammonium + uracil  (cytosol)
   Genes: II5_RS02045
   Rhea 20608; KEGG R00974; MetaNetX MNXR96927

3. Pyrimidine-Nucleoside Phosphorylase (Uracil) (PYNP2r), EC 2.4.2.2, 2.4.2.3
   phosphate + Uridine <=> alpha-D-Ribose 1-phosphate + uracil  (cytosol)
   Genes: II5_RS15750 or WP_002162855.1 or WP_001243069.1 or II5_RS04270
   Rhea 24391; KEGG R01876; MetaNetX MNXR103377

4. pyrimidine nucleoside phosphorylase cytosine (PYNP1r), EC 2.4.2.2
   cytosine + alpha-D-Ribose 1-phosphate <=> Cytidine + phosphate  (cytosol)
   Genes: WP_002162855.1 or WP_001243069.1 or II5_RS04270 or II5_RS15750
   MetaNetX MNXR4547

5. Cytidine Deaminase (CYTD), EC 3.5.4.5
   Cytidine + H2O + H+ => Ammonium + Uridine  (cytosol)
   Genes: (WP_000358540.1 or II5_RS03235 or II5_RS15745 or WP_001086288.1) or II5_RS03795
   Rhea 16072; KEGG R01878; MetaNetX MNXR97039

6. dCTP aminohydrolase (dUMP-forming) (DCTPAH)
   dCTP + 2 H2O => dUMP + Ammonium + Diphosphate  (cytosol)
   Genes: WP_001086288.1 or II5_RS03235 or WP_000358540.1 or II5_RS15745
   MetaNetX MNXR93919

7. 5-Nucleotidase (dUMP) (NTD1), EC 3.1.3.5, 3.1.3.89
   dUMP + H2O => Deoxyuridine + phosphate  (cytosol)
   Genes: II5_RS04195
   Rhea 29358; KEGG R02102; MetaNetX MNXR102028

8. NAD dependent dihydoorotic acid dehydrogenase (DHORDnad)
   (S)-dihydroorotate + NAD+ => H+ + NADH + Orotate  (cytosol)
   Genes: 1053220.3.1120_10.peg or 1053220.3.1121_11.peg

9. Dihydropyrimidinase (5, 6-Dihydrouracil) (DHPM1), EC 3.5.2.2
   5,6-dihydrouracil + H2O => N-carbamoyl-beta-alaninate + H+  (cytosol)
   Genes: II5_RS09030 or II5_RS13885
   Rhea 16124; KEGG R02269; MetaNetX MNXR97432

10. DUTP Diphosphatase (DUTPDP), EC 3.6.1.-, 3.6.1.23, 3.6.1.9
   dUTP + H2O => dUMP + H+ + Diphosphate  (cytosol)
   Genes: WP_000796263.1 or II5_RS11440 or WP_001110130.1 or II5_RS17940 or II5_RS21515
   Rhea 10251; KEGG R02100; MetaNetX MNXR97822

11. 5-Methylcytosine aminohydrolase (MCSNAH1r), EC 3.5.4.1
   5-Methylcytosine + H2O + H+ => Ammonium + Thymine  (cytosol)
   Genes: II5_RS02045
   MetaNetX MNXR83288

12. 5, 6-Dihydrothymine:NAD+ Oxidoreductase (r0330), EC 1.3.1.1
   H+ + NADH + Thymine => 5,6-dihydrothymine + NAD+  (cytosol)
   Genes: WP_001228126.1 or II5_RS10215
   KEGG R01414; MetaNetX MNXR105323

13. Dihydropyrimidinase (Dihydrothymine) (DHPM2), EC 3.5.2.2
   5,6-dihydrothymine + H2O => 3-Ureidoisobutyrate + H+  (cytosol)
   Genes: II5_RS13885 or II5_RS09030
   MetaNetX MNXR97433

14. 5-Nucleotidase (UMP) (NTD2), EC 3.1.3.5
   H2O + UMP => phosphate + Uridine  (cytosol)
   Genes: II5_RS04195
   Rhea 29362; KEGG R00963; MetaNetX MNXR102032

15. 5-Nucleotidase (CMP) (NTD4), EC 3.1.3.5, 3.1.3.91
   CMP + H2O => Cytidine + phosphate  (cytosol)
   Genes: II5_RS04195
   Rhea 29370; KEGG R00511; MetaNetX MNXR102034

16. 5-Nucleotidase (dTMP) (NTD5), EC 3.1.3.35, 3.1.3.5, 3.1.3.89
   dTMP + H2O => phosphate + Thymidine  (cytosol)
   Genes: II5_RS04195
   Rhea 11083; KEGG R01569; MetaNetX MNXR102035

17. 5, 6-Dihydrouracil:NAD+ Oxidoreductase (r0236), EC 1.3.1.1
   5,6-dihydrouracil + NAD+ => H+ + NADH + uracil  (cytosol)
   Genes: II5_RS10215 or WP_001228126.1
   MetaNetX MNXR5810

18. dCMP deaminase irreversible (DCMPDAi)
   dCMP + H2O + H+ => dUMP + Ammonium  (cytosol)
   Genes: II5_RS03110

19. Deoxycytidine Deaminase (DCYTD), EC 3.5.4.5
   Deoxycytidine + H2O + H+ => Deoxyuridine + Ammonium  (cytosol)
   Genes: (WP_001086288.1 or II5_RS03235 or WP_000358540.1 or II5_RS15745) or II5_RS03795
   Rhea 13436; KEGG R02485; MetaNetX MNXR97207

20. 5-Nucleotidase (dCMP) (NTD3), EC 3.1.3.5, 3.1.3.89
   dCMP + H2O => Deoxycytidine + phosphate  (cytosol)
   Genes: II5_RS04195
   Rhea 29366; KEGG R01664; MetaNetX MNXR102033

21. ATP:Deoxycitidine 5-Phosphotransferase (r0377), EC 2.7.1.74
   ATP + Deoxycytidine => ADP + dCMP + H+  (cytosol)
   Genes: WP_001053585.1
   MetaNetX MNXR1459

Genes: WP_000415883.1, II5_RS02045, WP_000358540.1, II5_RS03235, II5_RS15745, WP_001086288.1, II5_RS03795, II5_RS03110, 1053220.3.1120_10.peg, 1053220.3.1121_11.peg, II5_RS09030, II5_RS13885, WP_000796263.1, II5_RS11440, WP_001110130.1, II5_RS17940, II5_RS21515, II5_RS04195, WP_002162855.1, WP_001243069.1, II5_RS04270, II5_RS15750, II5_RS10215, WP_001228126.1, WP_001053585.1